# Galactose metabolism - Francisella tularensis subsp. holarctica LVS
KEGG pathway ftl00052
Organism: Francisella tularensis subsp. holarctica LVS (Prokaryotes > Bacteria > other Gammaproteobacteria > Francisella)
Derived from the reference map by orthology, which does not show that the pathway is active here.
Class: Metabolism > Carbohydrate metabolism

UDP-Gal biosynthesis, Gal => UDP-Gal (module M00554, complete in this genome):
1) alpha-D-Galactose => alpha-D-Galactose 1-phosphate. ATP + alpha-D-Galactose <=> ADP + alpha-D-Galactose 1-phosphate (R01092, EC 2.7.1.6). Catalysed by galactokinase: FTL_1397.
2) alpha-D-Galactose 1-phosphate <=> UDP-alpha-D-galactose. UDP-glucose + alpha-D-Galactose 1-phosphate <=> D-Glucose 1-phosphate + UDP-alpha-D-galactose (R00955, EC 2.7.7.12). Catalysed by UDPglucose--hexose-1-phosphate uridylyltransferase: FTL_1396.

Further reactions:
  UDP-alpha-D-galactose <=> UDP-glucose. UDP-glucose <=> UDP-alpha-D-galactose (R00291, EC 5.1.3.2). Catalysed by UDP-glucose 4-epimerase: FTL_1430.
  alpha-D-Glucose <=> alpha-D-Glucose 6-phosphate. ATP + alpha-D-Glucose <=> ADP + alpha-D-Glucose 6-phosphate (R01786, EC 2.7.1.2). Catalysed by glucokinase: FTL_0404; glucokinase: FTL_1277.
  Sucrose => D-Glucose + D-Fructose. Sucrose + H2O <=> D-Fructose + D-Glucose (R00801, EC 3.2.1.26). Catalysed by beta-fructofuranosidase: FTL_0053.
  Raffinose => Melibiose. Raffinose + H2O <=> Melibiose + D-Fructose (R02410, EC 3.2.1.26). Catalysed by beta-fructofuranosidase: FTL_0053.
  Stachyose => D-Gal alpha 1->6D-Gal alpha 1->6D-Glucose. Stachyose + H2O <=> D-Gal alpha 1->6D-Gal alpha 1->6D-Glucose + D-Fructose (R03635, EC 3.2.1.26). Catalysed by beta-fructofuranosidase: FTL_0053.
  D-Glucose 1-phosphate <=> UDP-glucose. UTP + D-Glucose 1-phosphate <=> Diphosphate + UDP-glucose (R00289, EC 2.7.7.9). Catalysed by UTP--glucose-1-phosphate uridylyltransferase: FTL_1357.
  D-Glucose 1-phosphate <=> alpha-D-Glucose 6-phosphate (R00959, EC 5.4.2.2). Catalysed by phosphoglucomutase: FTL_0484.

Modules complete in this genome:
  UDP-Gal biosynthesis, Gal => UDP-Gal (M00554)
